yeast (jcapels/SLIMErpy): Reactions with no subsystem (part 6 of 11)
Organism: an organism or community that the file does not name
2253 reactions.

reaction | equation | compartment | EC | gene rule | PMID
PC phospholipase B (1-16:0, 2-16:1), ER membrane | H2O + phosphatidylcholine (1-16:0, 2-16:1) -> H+ + palmitoleate + 1-acylglycerophosphocholine (16:0) | erm | - | - | -
LPC phospholipase B (16:0), ER membrane | H2O + 1-acylglycerophosphocholine (16:0) -> H+ + palmitate + sn-glycero-3-phosphocholine | erm | - | - | -
fatty-acid--CoA ligase (hexadecanoate), ER membrane | CoA + ATP + palmitate <-> palmitoyl-CoA + AMP + diphosphate | erm | - | - | -
palmitoyl-CoA desaturase (n-C16:0CoA -> n-C16:1CoA), ER membrane | H+ + palmitoyl-CoA + oxygen + NADH -> 2 H2O + palmitoleoyl-CoA + NAD | erm | - | - | -
diacylglycerol acyltransferase (1-16:0, 2-18:1, 3-16:1), ER membrane | palmitoleoyl-CoA + diglyceride (1-16:0, 2-18:1) -> CoA + triglyceride (1-16:0, 2-18:1, 3-16:1) | erm | - | - | -
diacylglycerol acyltransferase (1-18:0, 2-18:1, 3-16:1), ER membrane | palmitoleoyl-CoA + diglyceride (1-18:0, 2-18:1) -> CoA + triglyceride (1-18:0, 2-18:1, 3-16:1) | erm | - | - | -
diacylglycerol acyltransferase (1-18:1, 2-18:1, 3-16:1), ER membrane | palmitoleoyl-CoA + diglyceride (1-18:1, 2-18:1) -> CoA + triglyceride (1-18:1, 2-18:1, 3-16:1) | erm | - | - | -
glycerol-3-phosphate acyltransferase (16:0), ER membrane | palmitoyl-CoA + glycerol 3-phosphate -> CoA + 1-acyl-sn-glycerol 3-phosphate (16:0) | erm | - | - | -
1-acyl-sn-glycerol-3-phosphate acyltransferase (1-16:0, 2-18:1), ER membrane | oleoyl-CoA + 1-acyl-sn-glycerol 3-phosphate (16:0) -> CoA + phosphatidate (1-16:0, 2-18:1) | erm | - | - | -
PA phosphatase (1-16:0, 2-18:1), ER membrane | H2O + phosphatidate (1-16:0, 2-18:1) -> phosphate + diglyceride (1-16:0, 2-18:1) | erm | - | - | -
diacylglycerol acyltransferase (1-16:0, 2-18:1, 3-16:0), ER membrane | palmitoyl-CoA + diglyceride (1-16:0, 2-18:1) -> CoA + triglyceride (1-16:0, 2-18:1, 3-16:0) | erm | - | - | -
isa triglyceride for TAG (1-16:0, 2-18:1, 3-16:0) | triglyceride (1-16:0, 2-18:1, 3-16:0) -> 0.654321 triglyceride | erm | - | - | -
diacylglycerol acyltransferase (1-16:0, 2-18:1, 3-18:0), ER membrane | stearoyl-CoA + diglyceride (1-16:0, 2-18:1) -> CoA + triglyceride (1-16:0, 2-18:1, 3-18:0) | erm | - | - | -
isa triglyceride for TAG (1-16:0, 2-18:1, 3-18:0) | triglyceride (1-16:0, 2-18:1, 3-18:0) -> 0.679012 triglyceride | erm | - | - | -
diacylglycerol acyltransferase (1-16:0, 2-18:1, 3-18:1), ER membrane | oleoyl-CoA + diglyceride (1-16:0, 2-18:1) -> CoA + triglyceride (1-16:0, 2-18:1, 3-18:1) | erm | - | - | -
DAG kinase (1-16:0, 2-18:1), ER membrane | diglyceride (1-16:0, 2-18:1) + CTP -> H+ + phosphatidate (1-16:0, 2-18:1) + CDP | erm | - | - | -
CDP-diacylglycerol synthase (1-16:0, 2-18:1), ER membrane | H+ + phosphatidate (1-16:0, 2-18:1) + CTP <-> diphosphate + CDP-diacylglycerol (1-16:0, 2-18:1) | erm | - | - | -
PS synthase (1-16:0, 2-18:1), ER membrane | CDP-diacylglycerol (1-16:0, 2-18:1) + L-serine -> H+ + CMP + phosphatidyl-L-serine (1-16:0, 2-18:1) | erm | - | - | -
isa phosphatidyl-L-serine for PS (1-16:0, 2-18:1) | phosphatidyl-L-serine (1-16:0, 2-18:1) -> 0.689655 phosphatidyl-L-serine | erm | - | - | -
PI synthase (1-16:0, 2-18:1), ER membrane | CDP-diacylglycerol (1-16:0, 2-18:1) + myo-inositol -> H+ + CMP + 1-phosphatidyl-1D-myo-inositol (1-16:0, 2-18:1) | erm | - | - | -
ethanolaminephosphotransferase (1-16:0, 2-18:1), ER membrane | diglyceride (1-16:0, 2-18:1) + CDP-ethanolamine -> H+ + CMP + phosphatidylethanolamine (1-16:0, 2-18:1) | erm | - | - | -
PE methyltransferase (1-16:0, 2-18:1), ER membrane | S-adenosyl-L-methionine + phosphatidylethanolamine (1-16:0, 2-18:1) -> H+ + S-adenosyl-L-homocysteine + phosphatidyl-N-methylethanolamine (1-16:0, 2-18:1) | erm | - | - | -
phosphatidyl-N-methylethanolamine methyltransferase (1-16:0, 2-18:1), ER membrane | S-adenosyl-L-methionine + phosphatidyl-N-methylethanolamine (1-16:0, 2-18:1) -> H+ + S-adenosyl-L-homocysteine + phosphatidyl-N,N-dimethylethanolamine (1-16:0, 2-18:1) | erm | - | - | -
phosphatidyl-N,N-dimethylethanolamine methyltransferase (1-16:0, 2-18:1), ER membrane | S-adenosyl-L-methionine + phosphatidyl-N,N-dimethylethanolamine (1-16:0, 2-18:1) -> H+ + S-adenosyl-L-homocysteine + phosphatidylcholine (1-16:0, 2-18:1) | erm | - | - | -
PC phospholipase B (1-16:0, 2-18:1), ER membrane | H2O + phosphatidylcholine (1-16:0, 2-18:1) -> H+ + oleate + 1-acylglycerophosphocholine (16:0) | erm | - | - | -
isa phosphatidylcholine for PC (1-16:0, 2-18:1) | phosphatidylcholine (1-16:0, 2-18:1) -> 0.7 phosphatidylcholine | erm | - | - | -
isa phosphatidylethanolamine for PE (1-16:0, 2-18:1) | phosphatidylethanolamine (1-16:0, 2-18:1) -> 0.684211 phosphatidylethanolamine | erm | - | - | -
cholinephosphotransferase (1-16:0, 2-18:1), ER membrane | diglyceride (1-16:0, 2-18:1) + CDP-choline -> H+ + CMP + phosphatidylcholine (1-16:0, 2-18:1) | erm | - | - | -
dihydroxyacetone phosphate acyltransferase (16:0), ER membrane | palmitoyl-CoA + dihydroxyacetone phosphate -> CoA + acylglycerone phosphate (16:0) | erm | - | - | -
acyl dhap reductase (16:0), ER membrane | H+ + NADPH + acylglycerone phosphate (16:0) -> NADP(+) + 1-acyl-sn-glycerol 3-phosphate (16:0) | erm | - | - | -
diacylglycerol acyltransferase (1-18:0, 2-18:1, 3-16:0), ER membrane | palmitoyl-CoA + diglyceride (1-18:0, 2-18:1) -> CoA + triglyceride (1-18:0, 2-18:1, 3-16:0) | erm | - | - | -
isa triglyceride for TAG (1-18:0, 2-18:1, 3-16:0) | triglyceride (1-18:0, 2-18:1, 3-16:0) -> 0.679012 triglyceride | erm | - | - | -
diacylglycerol acyltransferase (1-18:1, 2-18:1, 3-16:0), ER membrane | palmitoyl-CoA + diglyceride (1-18:1, 2-18:1) -> CoA + triglyceride (1-18:1, 2-18:1, 3-16:0) | erm | - | - | -
isa triglyceride for TAG (1-18:1, 2-18:1, 3-16:0) | triglyceride (1-18:1, 2-18:1, 3-16:0) -> 0.679012 triglyceride | erm | - | - | -
isa phosphatidylcholine for PC (1-16:0, 2-16:1) | phosphatidylcholine (1-16:0, 2-16:1) -> 0.666667 phosphatidylcholine | erm | - | - | -
isa phosphatidylethanolamine for PE (1-16:0, 2-16:1) | phosphatidylethanolamine (1-16:0, 2-16:1) -> 0.649123 phosphatidylethanolamine | erm | - | - | -
cholinephosphotransferase (1-16:0, 2-16:1), ER membrane | diglyceride (1-16:0, 2-16:1) + CDP-choline -> H+ + CMP + phosphatidylcholine (1-16:0, 2-16:1) | erm | - | - | -
isa phosphatidylcholine for PC (1-18:0, 2-16:1) | phosphatidylcholine (1-18:0, 2-16:1) -> 0.7 phosphatidylcholine | erm | - | - | -
isa phosphatidylethanolamine for PE (1-18:0, 2-16:1) | phosphatidylethanolamine (1-18:0, 2-16:1) -> 0.684211 phosphatidylethanolamine | erm | - | - | -
cholinephosphotransferase (1-18:0, 2-16:1), ER membrane | diglyceride (1-18:0, 2-16:1) + CDP-choline -> H+ + CMP + phosphatidylcholine (1-18:0, 2-16:1) | erm | - | - | -
1-acyl-sn-glycerol-3-phosphate acyltransferase (1-18:0, 2-18:1), ER membrane | oleoyl-CoA + 1-acyl-sn-glycerol 3-phosphate (18:0) -> CoA + phosphatidate (1-18:0, 2-18:1) | erm | - | - | -
PA phosphatase (1-18:0, 2-18:1), ER membrane | H2O + phosphatidate (1-18:0, 2-18:1) -> phosphate + diglyceride (1-18:0, 2-18:1) | erm | - | - | -
diacylglycerol acyltransferase (1-18:0, 2-18:1, 3-18:0), ER membrane | stearoyl-CoA + diglyceride (1-18:0, 2-18:1) -> CoA + triglyceride (1-18:0, 2-18:1, 3-18:0) | erm | - | - | -
isa triglyceride for TAG (1-18:0, 2-18:1, 3-18:0) | triglyceride (1-18:0, 2-18:1, 3-18:0) -> 0.703704 triglyceride | erm | - | - | -
diacylglycerol acyltransferase (1-18:0, 2-18:1, 3-18:1), ER membrane | oleoyl-CoA + diglyceride (1-18:0, 2-18:1) -> CoA + triglyceride (1-18:0, 2-18:1, 3-18:1) | erm | - | - | -
DAG kinase (1-18:0, 2-18:1), ER membrane | diglyceride (1-18:0, 2-18:1) + CTP -> H+ + phosphatidate (1-18:0, 2-18:1) + CDP | erm | - | - | -
CDP-diacylglycerol synthase (1-18:0, 2-18:1), ER membrane | H+ + phosphatidate (1-18:0, 2-18:1) + CTP <-> diphosphate + CDP-diacylglycerol (1-18:0, 2-18:1) | erm | - | - | -
PS synthase (1-18:0, 2-18:1), ER membrane | CDP-diacylglycerol (1-18:0, 2-18:1) + L-serine -> H+ + CMP + phosphatidyl-L-serine (1-18:0, 2-18:1) | erm | - | - | -
isa phosphatidyl-L-serine for PS (1-18:0, 2-18:1) | phosphatidyl-L-serine (1-18:0, 2-18:1) -> 0.724138 phosphatidyl-L-serine | erm | - | - | -
PI synthase (1-18:0, 2-18:1), ER membrane | CDP-diacylglycerol (1-18:0, 2-18:1) + myo-inositol -> H+ + CMP + 1-phosphatidyl-1D-myo-inositol (1-18:0, 2-18:1) | erm | - | - | -
lysoPI acyltransferase (1-18:0, 2-18:1), ER membrane | stearoyl-CoA + sn-2-acyl-1-lysophosphatidylinositol (18:1) <-> CoA + 1-phosphatidyl-1D-myo-inositol (1-18:0, 2-18:1) | erm | - | - | -
ethanolaminephosphotransferase (1-18:0, 2-18:1), ER membrane | diglyceride (1-18:0, 2-18:1) + CDP-ethanolamine -> H+ + CMP + phosphatidylethanolamine (1-18:0, 2-18:1) | erm | - | - | -
PE methyltransferase (1-18:0, 2-18:1), ER membrane | S-adenosyl-L-methionine + phosphatidylethanolamine (1-18:0, 2-18:1) -> H+ + S-adenosyl-L-homocysteine + phosphatidyl-N-methylethanolamine (1-18:0, 2-18:1) | erm | - | - | -
phosphatidyl-N-methylethanolamine methyltransferase (1-18:0, 2-18:1), ER membrane | S-adenosyl-L-methionine + phosphatidyl-N-methylethanolamine (1-18:0, 2-18:1) -> H+ + S-adenosyl-L-homocysteine + phosphatidyl-N,N-dimethylethanolamine (1-18:0, 2-18:1) | erm | - | - | -
phosphatidyl-N,N-dimethylethanolamine methyltransferase (1-18:0, 2-18:1), ER membrane | S-adenosyl-L-methionine + phosphatidyl-N,N-dimethylethanolamine (1-18:0, 2-18:1) -> H+ + S-adenosyl-L-homocysteine + phosphatidylcholine (1-18:0, 2-18:1) | erm | - | - | -
PC phospholipase B (1-18:0, 2-18:1), ER membrane | H2O + phosphatidylcholine (1-18:0, 2-18:1) -> H+ + oleate + 1-acylglycerophosphocholine (18:0) | erm | - | - | -
isa phosphatidylcholine for PC (1-18:0, 2-18:1) | phosphatidylcholine (1-18:0, 2-18:1) -> 0.733333 phosphatidylcholine | erm | - | - | -
isa phosphatidylethanolamine for PE (1-18:0, 2-18:1) | phosphatidylethanolamine (1-18:0, 2-18:1) -> 0.719298 phosphatidylethanolamine | erm | - | - | -
cholinephosphotransferase (1-18:0, 2-18:1), ER membrane | diglyceride (1-18:0, 2-18:1) + CDP-choline -> H+ + CMP + phosphatidylcholine (1-18:0, 2-18:1) | erm | - | - | -
dihydroxyacetone phosphate acyltransferase (18:0), ER membrane | stearoyl-CoA + dihydroxyacetone phosphate -> CoA + acylglycerone phosphate (18:0) | erm | - | - | -
acyl dhap reductase (18:0), ER membrane | H+ + NADPH + acylglycerone phosphate (18:0) -> NADP(+) + 1-acyl-sn-glycerol 3-phosphate (18:0) | erm | - | - | -
diacylglycerol acyltransferase (1-18:1, 2-16:1, 3-18:0), ER membrane | stearoyl-CoA + diglyceride (1-18:1, 2-16:1) -> CoA + triglyceride (1-18:1, 2-16:1, 3-18:0) | erm | - | - | -
isa triglyceride for TAG (1-18:1, 2-16:1, 3-18:0) | triglyceride (1-18:1, 2-16:1, 3-18:0) -> 0.679012 triglyceride | erm | - | - | -
diacylglycerol acyltransferase (1-18:1, 2-18:1, 3-18:0), ER membrane | stearoyl-CoA + diglyceride (1-18:1, 2-18:1) -> CoA + triglyceride (1-18:1, 2-18:1, 3-18:0) | erm | - | - | -
isa triglyceride for TAG (1-18:1, 2-18:1, 3-18:0) | triglyceride (1-18:1, 2-18:1, 3-18:0) -> 0.703704 triglyceride | erm | - | - | -
LPC phospholipase B (18:1), ER membrane | H2O + 1-acylglycerophosphocholine (18:1) -> H+ + oleate + sn-glycero-3-phosphocholine | erm | - | - | -
diacylglycerol acyltransferase (1-18:1, 2-16:1, 3-18:1), ER membrane | oleoyl-CoA + diglyceride (1-18:1, 2-16:1) -> CoA + triglyceride (1-18:1, 2-16:1, 3-18:1) | erm | - | - | -
DAG kinase (1-18:1, 2-16:1), ER membrane | diglyceride (1-18:1, 2-16:1) + CTP -> H+ + phosphatidate (1-18:1, 2-16:1) + CDP | erm | - | - | -
CDP-diacylglycerol synthase (1-18:1, 2-16:1), ER membrane | H+ + phosphatidate (1-18:1, 2-16:1) + CTP <-> diphosphate + CDP-diacylglycerol (1-18:1, 2-16:1) | erm | - | - | -
PS synthase (1-18:1, 2-16:1), ER membrane | CDP-diacylglycerol (1-18:1, 2-16:1) + L-serine -> H+ + CMP + phosphatidyl-L-serine (1-18:1, 2-16:1) | erm | - | - | -
isa phosphatidyl-L-serine for PS (1-18:1, 2-16:1) | phosphatidyl-L-serine (1-18:1, 2-16:1) -> 0.689655 phosphatidyl-L-serine | erm | - | - | -
PI synthase (1-18:1, 2-16:1), ER membrane | CDP-diacylglycerol (1-18:1, 2-16:1) + myo-inositol -> H+ + CMP + 1-phosphatidyl-1D-myo-inositol (1-18:1, 2-16:1) | erm | - | - | -
ethanolaminephosphotransferase (1-18:1, 2-16:1), ER membrane | diglyceride (1-18:1, 2-16:1) + CDP-ethanolamine -> H+ + CMP + phosphatidylethanolamine (1-18:1, 2-16:1) | erm | - | - | -
PE methyltransferase (1-18:1, 2-16:1), ER membrane | S-adenosyl-L-methionine + phosphatidylethanolamine (1-18:1, 2-16:1) -> H+ + S-adenosyl-L-homocysteine + phosphatidyl-N-methylethanolamine (1-18:1, 2-16:1) | erm | - | - | -
phosphatidyl-N-methylethanolamine methyltransferase (1-18:1, 2-16:1), ER membrane | S-adenosyl-L-methionine + phosphatidyl-N-methylethanolamine (1-18:1, 2-16:1) -> H+ + S-adenosyl-L-homocysteine + phosphatidyl-N,N-dimethylethanolamine (1-18:1, 2-16:1) | erm | - | - | -
phosphatidyl-N,N-dimethylethanolamine methyltransferase (1-18:1, 2-16:1), ER membrane | S-adenosyl-L-methionine + phosphatidyl-N,N-dimethylethanolamine (1-18:1, 2-16:1) -> H+ + S-adenosyl-L-homocysteine + phosphatidylcholine (1-18:1, 2-16:1) | erm | - | - | -
PC phospholipase B (1-18:1, 2-16:1), ER membrane | H2O + phosphatidylcholine (1-18:1, 2-16:1) -> H+ + palmitoleate + 1-acylglycerophosphocholine (18:1) | erm | - | - | -
isa phosphatidylcholine for PC (1-18:1, 2-16:1) | phosphatidylcholine (1-18:1, 2-16:1) -> 0.7 phosphatidylcholine | erm | - | - | -
isa phosphatidylethanolamine for PE (1-18:1, 2-16:1) | phosphatidylethanolamine (1-18:1, 2-16:1) -> 0.684211 phosphatidylethanolamine | erm | - | - | -
cholinephosphotransferase (1-18:1, 2-16:1), ER membrane | diglyceride (1-18:1, 2-16:1) + CDP-choline -> H+ + CMP + phosphatidylcholine (1-18:1, 2-16:1) | erm | - | - | -
1-acyl-sn-glycerol-3-phosphate acyltransferase (1-18:1, 2-18:1), ER membrane | oleoyl-CoA + 1-acyl-sn-glycerol 3-phosphate (18:1) -> CoA + phosphatidate (1-18:1, 2-18:1) | erm | - | - | -
PA phosphatase (1-18:1, 2-18:1), ER membrane | H2O + phosphatidate (1-18:1, 2-18:1) -> phosphate + diglyceride (1-18:1, 2-18:1) | erm | - | - | -
diacylglycerol acyltransferase (1-18:1, 2-18:1, 3-18:1), ER membrane | oleoyl-CoA + diglyceride (1-18:1, 2-18:1) -> CoA + triglyceride (1-18:1, 2-18:1, 3-18:1) | erm | - | - | -
DAG kinase (1-18:1, 2-18:1), ER membrane | diglyceride (1-18:1, 2-18:1) + CTP -> H+ + phosphatidate (1-18:1, 2-18:1) + CDP | erm | - | - | -
CDP-diacylglycerol synthase (1-18:1, 2-18:1), ER membrane | H+ + phosphatidate (1-18:1, 2-18:1) + CTP <-> diphosphate + CDP-diacylglycerol (1-18:1, 2-18:1) | erm | - | - | -
PS synthase (1-18:1, 2-18:1), ER membrane | CDP-diacylglycerol (1-18:1, 2-18:1) + L-serine -> H+ + CMP + phosphatidyl-L-serine (1-18:1, 2-18:1) | erm | - | - | -
isa phosphatidyl-L-serine for PS (1-18:1, 2-18:1) | phosphatidyl-L-serine (1-18:1, 2-18:1) -> 0.724138 phosphatidyl-L-serine | erm | - | - | -
PI synthase (1-18:1, 2-18:1), ER membrane | CDP-diacylglycerol (1-18:1, 2-18:1) + myo-inositol -> H+ + CMP + 1-phosphatidyl-1D-myo-inositol (1-18:1, 2-18:1) | erm | - | - | -
ethanolaminephosphotransferase (1-18:1, 2-18:1), ER membrane | diglyceride (1-18:1, 2-18:1) + CDP-ethanolamine -> H+ + CMP + phosphatidylethanolamine (1-18:1, 2-18:1) | erm | - | - | -
PE methyltransferase (1-18:1, 2-18:1), ER membrane | S-adenosyl-L-methionine + phosphatidylethanolamine (1-18:1, 2-18:1) -> H+ + S-adenosyl-L-homocysteine + phosphatidyl-N-methylethanolamine (1-18:1, 2-18:1) | erm | - | - | -
phosphatidyl-N-methylethanolamine methyltransferase (1-18:1, 2-18:1), ER membrane | S-adenosyl-L-methionine + phosphatidyl-N-methylethanolamine (1-18:1, 2-18:1) -> H+ + S-adenosyl-L-homocysteine + phosphatidyl-N,N-dimethylethanolamine (1-18:1, 2-18:1) | erm | - | - | -
phosphatidyl-N,N-dimethylethanolamine methyltransferase (1-18:1, 2-18:1), ER membrane | S-adenosyl-L-methionine + phosphatidyl-N,N-dimethylethanolamine (1-18:1, 2-18:1) -> H+ + S-adenosyl-L-homocysteine + phosphatidylcholine (1-18:1, 2-18:1) | erm | - | - | -
PC phospholipase B (1-18:1, 2-18:1), ER membrane | H2O + phosphatidylcholine (1-18:1, 2-18:1) -> H+ + oleate + 1-acylglycerophosphocholine (18:1) | erm | - | - | -
isa phosphatidylcholine for PC (1-18:1, 2-18:1) | phosphatidylcholine (1-18:1, 2-18:1) -> 0.733333 phosphatidylcholine | erm | - | - | -
isa phosphatidylethanolamine for PE (1-18:1, 2-18:1) | phosphatidylethanolamine (1-18:1, 2-18:1) -> 0.719298 phosphatidylethanolamine | erm | - | - | -
cholinephosphotransferase (1-18:1, 2-18:1), ER membrane | diglyceride (1-18:1, 2-18:1) + CDP-choline -> H+ + CMP + phosphatidylcholine (1-18:1, 2-18:1) | erm | - | - | -
dihydroxyacetone phosphate acyltransferase (18:1), ER membrane | oleoyl-CoA + dihydroxyacetone phosphate -> CoA + acylglycerone phosphate (18:1) | erm | - | - | -
acyl dhap reductase (18:1), ER membrane | H+ + NADPH + acylglycerone phosphate (18:1) -> NADP(+) + 1-acyl-sn-glycerol 3-phosphate (18:1) | erm | - | - | -
fatty-acid--CoA ligase (tetradecanoate), ER membrane | CoA + ATP + myristate <-> myristoyl-CoA + AMP + diphosphate | erm | - | - | -
fatty-acid--CoA ligase (dodecanoate), lipid particle | CoA + ATP + laurate <-> diphosphate + AMP + lauroyl-CoA | lp | - | - | -
fatty-acid--CoA ligase (tetradecanoate), lipid particle | CoA + ATP + myristate <-> diphosphate + AMP + myristoyl-CoA | lp | - | - | -
fatty-acid--CoA ligase (arachidate), cell envelope | ATP + CoA + arachidate <-> AMP + diphosphate + icosanoyl-CoA | ce | - | - | -
fatty-acid--CoA ligase (behenate), cell envelope | ATP + CoA + behenate <-> AMP + diphosphate + docosanoyl-CoA | ce | - | - | -
fatty-acid--CoA ligase (lignoceric acid), cell envelope | ATP + CoA + lignoceric acid <-> AMP + diphosphate + tetracosanoyl-CoA | ce | - | - | -
fatty-acid--CoA ligase (cerotic acid), cell envelope | ATP + CoA + cerotic acid <-> AMP + diphosphate + hexacosanoyl-CoA | ce | - | - | -
fatty-acid--CoA ligase (behenate), lipid particle | CoA + ATP + behenate <-> diphosphate + AMP + docosanoyl-CoA | lp | - | - | -
fatty-acid--CoA ligase (lignoceric acid), lipid particle | CoA + ATP + lignoceric acid <-> diphosphate + AMP + tetracosanoyl-CoA | lp | - | - | -
fatty-acid--CoA ligase (cerotic acid), lipid particle | CoA + ATP + cerotic acid <-> diphosphate + AMP + hexacosanoyl-CoA | lp | - | - | -
CDP-diacylglycerol synthase (1-16:0, 2-16:1), mitochondrial membrane | phosphatidate (1-16:0, 2-16:1) + CTP + H+ <-> diphosphate + CDP-diacylglycerol (1-16:0, 2-16:1) | mitochondrial membrane | - | - | -
phosphatidylglycerolphosphate synthase (1-16:0, 2-16:1), mitochondrial membrane | CDP-diacylglycerol (1-16:0, 2-16:1) + glycerol 3-phosphate -> H+ + CMP + 3-(3-sn-phosphatidyl)-sn-glycerol 1-phosphate (1-16:0, 2-16:1) | mitochondrial membrane | - | - | -
PGP phosphatase (1-16:0, 2-16:1), mitochondrial membrane | 3-(3-sn-phosphatidyl)-sn-glycerol 1-phosphate (1-16:0, 2-16:1) + H2O -> phosphatidylglycerol (1-16:0, 2-16:1) + phosphate | mitochondrial membrane | - | - | -
CL synthase (1-16:0, 2-16:1, 3-16:0, 4-16:1), mitochondrial membrane | CDP-diacylglycerol (1-16:0, 2-16:1) + phosphatidylglycerol (1-16:0, 2-16:1) -> H+ + CMP + cardiolipin (1-16:0, 2-16:1, 3-16:0, 4-16:1) | mitochondrial membrane | - | - | -
CL (1-16:0, 2-16:1, 3-16:0, 4-16:1) phospholipase (1-position), mitochondrial membrane | H2O + cardiolipin (1-16:0, 2-16:1, 3-16:0, 4-16:1) -> H+ + monolysocardiolipin (2-16:1, 3-16:0, 4-16:1) + palmitate | mitochondrial membrane | - | - | -
MLCL (2-16:1, 3-16:0, 4-16:1):PC (1-16:0, 2-16:1) acyltransferase, mitochondrial membrane | monolysocardiolipin (2-16:1, 3-16:0, 4-16:1) + phosphatidylcholine (1-16:0, 2-16:1) <-> cardiolipin (1-16:1, 2-16:1, 3-16:0, 4-16:1) + 1-acylglycerophosphocholine (16:0) | mitochondrial membrane | - | - | -
CL (1-16:1, 2-16:1, 3-16:0, 4-16:1) phospholipase (3-position), mitochondrial membrane | H2O + cardiolipin (1-16:1, 2-16:1, 3-16:0, 4-16:1) -> H+ + palmitate + monolysocardiolipin (1-16:1, 2-16:1, 4-16:1) | mitochondrial membrane | - | - | -
MLCL (1-16:1, 2-16:1, 4-16:1):PC (1-16:0, 2-16:1) acyltransferase, mitochondrial membrane | monolysocardiolipin (1-16:1, 2-16:1, 4-16:1) + phosphatidylcholine (1-16:0, 2-16:1) <-> cardiolipin (1-16:1, 2-16:1, 3-16:1, 4-16:1) + 1-acylglycerophosphocholine (16:0) | mitochondrial membrane | - | - | -
MLCL (2-16:1, 3-16:1, 4-16:1):PC (1-16:0, 2-16:1) acyltransferase, mitochondrial membrane | monolysocardiolipin (2-16:1, 3-16:1, 4-16:1) + phosphatidylcholine (1-16:0, 2-16:1) <-> cardiolipin (1-16:1, 2-16:1, 3-16:1, 4-16:1) + 1-acylglycerophosphocholine (16:0) | mitochondrial membrane | - | - | -
MLCL (2-16:1, 3-16:1, 4-16:1):PC (1-16:1, 2-16:1) acyltransferase, mitochondrial membrane | monolysocardiolipin (2-16:1, 3-16:1, 4-16:1) + phosphatidylcholine (1-16:1, 2-16:1) <-> cardiolipin (1-16:1, 2-16:1, 3-16:1, 4-16:1) + 1-acylglycerophosphocholine (16:1) | mitochondrial membrane | - | - | -
MLCL (2-16:1, 3-16:1, 4-16:1):PC (1-18:0, 2-16:1) acyltransferase, mitochondrial membrane | monolysocardiolipin (2-16:1, 3-16:1, 4-16:1) + phosphatidylcholine (1-18:0, 2-16:1) <-> cardiolipin (1-16:1, 2-16:1, 3-16:1, 4-16:1) + 1-acylglycerophosphocholine (18:0) | mitochondrial membrane | - | - | -
MLCL (2-16:1, 3-16:1, 4-16:1):PC (1-18:1, 2-16:1) acyltransferase, mitochondrial membrane | monolysocardiolipin (2-16:1, 3-16:1, 4-16:1) + phosphatidylcholine (1-18:1, 2-16:1) <-> cardiolipin (1-16:1, 2-16:1, 3-16:1, 4-16:1) + 1-acylglycerophosphocholine (18:1) | mitochondrial membrane | - | - | -
MLCL (1-16:1, 2-16:1, 4-16:1):PC (1-16:1, 2-16:1) acyltransferase, mitochondrial membrane | monolysocardiolipin (1-16:1, 2-16:1, 4-16:1) + phosphatidylcholine (1-16:1, 2-16:1) <-> cardiolipin (1-16:1, 2-16:1, 3-16:1, 4-16:1) + 1-acylglycerophosphocholine (16:1) | mitochondrial membrane | - | - | -
MLCL (1-16:1, 2-16:1, 4-16:1):PC (1-18:0, 2-16:1) acyltransferase, mitochondrial membrane | monolysocardiolipin (1-16:1, 2-16:1, 4-16:1) + phosphatidylcholine (1-18:0, 2-16:1) <-> cardiolipin (1-16:1, 2-16:1, 3-16:1, 4-16:1) + 1-acylglycerophosphocholine (18:0) | mitochondrial membrane | - | - | -
MLCL (1-16:1, 2-16:1, 4-16:1):PC (1-18:1, 2-16:1) acyltransferase, mitochondrial membrane | monolysocardiolipin (1-16:1, 2-16:1, 4-16:1) + phosphatidylcholine (1-18:1, 2-16:1) <-> cardiolipin (1-16:1, 2-16:1, 3-16:1, 4-16:1) + 1-acylglycerophosphocholine (18:1) | mitochondrial membrane | - | - | -
MLCL (2-16:1, 3-16:0, 4-16:1):PC (1-18:1, 2-16:1) acyltransferase, mitochondrial membrane | monolysocardiolipin (2-16:1, 3-16:0, 4-16:1) + phosphatidylcholine (1-18:1, 2-16:1) <-> cardiolipin (1-16:1, 2-16:1, 3-16:0, 4-16:1) + 1-acylglycerophosphocholine (18:1) | mitochondrial membrane | - | - | -
MLCL (2-16:1, 3-16:0, 4-16:1):PC (1-16:1, 2-16:1) acyltransferase, mitochondrial membrane | monolysocardiolipin (2-16:1, 3-16:0, 4-16:1) + phosphatidylcholine (1-16:1, 2-16:1) <-> cardiolipin (1-16:1, 2-16:1, 3-16:0, 4-16:1) + 1-acylglycerophosphocholine (16:1) | mitochondrial membrane | - | - | -
MLCL (2-16:1, 3-16:0, 4-16:1):PC (1-18:0, 2-16:1) acyltransferase, mitochondrial membrane | monolysocardiolipin (2-16:1, 3-16:0, 4-16:1) + phosphatidylcholine (1-18:0, 2-16:1) <-> cardiolipin (1-16:1, 2-16:1, 3-16:0, 4-16:1) + 1-acylglycerophosphocholine (18:0) | mitochondrial membrane | - | - | -
MLCL (2-16:1, 3-16:0, 4-16:1):PC (1-18:0, 2-18:1) acyltransferase, mitochondrial membrane | monolysocardiolipin (2-16:1, 3-16:0, 4-16:1) + phosphatidylcholine (1-18:0, 2-18:1) <-> cardiolipin (1-18:1, 2-16:1, 3-16:0, 4-16:1) + 1-acylglycerophosphocholine (18:0) | mitochondrial membrane | - | - | -
CL (1-18:1, 2-16:1, 3-16:0, 4-16:1) phospholipase (3-position), mitochondrial membrane | H2O + cardiolipin (1-18:1, 2-16:1, 3-16:0, 4-16:1) -> H+ + palmitate + monolysocardiolipin (1-18:1, 2-16:1, 4-16:1) | mitochondrial membrane | - | - | -
MLCL (1-18:1, 2-16:1, 4-16:1):PC (1-16:0, 2-16:1) acyltransferase, mitochondrial membrane | monolysocardiolipin (1-18:1, 2-16:1, 4-16:1) + phosphatidylcholine (1-16:0, 2-16:1) <-> cardiolipin (1-18:1, 2-16:1, 3-16:1, 4-16:1) + 1-acylglycerophosphocholine (16:0) | mitochondrial membrane | - | - | -
MLCL (2-16:1, 3-16:1, 4-16:1):PC (1-16:0, 2-18:1) acyltransferase, mitochondrial membrane | monolysocardiolipin (2-16:1, 3-16:1, 4-16:1) + phosphatidylcholine (1-16:0, 2-18:1) <-> cardiolipin (1-18:1, 2-16:1, 3-16:1, 4-16:1) + 1-acylglycerophosphocholine (16:0) | mitochondrial membrane | - | - | -
MLCL (2-16:1, 3-16:1, 4-16:1):PC (1-16:1, 2-18:1) acyltransferase, mitochondrial membrane | monolysocardiolipin (2-16:1, 3-16:1, 4-16:1) + phosphatidylcholine (1-16:1, 2-18:1) <-> cardiolipin (1-18:1, 2-16:1, 3-16:1, 4-16:1) + 1-acylglycerophosphocholine (16:1) | mitochondrial membrane | - | - | -
MLCL (2-16:1, 3-16:1, 4-16:1):PC (1-18:0, 2-18:1) acyltransferase, mitochondrial membrane | monolysocardiolipin (2-16:1, 3-16:1, 4-16:1) + phosphatidylcholine (1-18:0, 2-18:1) <-> cardiolipin (1-18:1, 2-16:1, 3-16:1, 4-16:1) + 1-acylglycerophosphocholine (18:0) | mitochondrial membrane | - | - | -
MLCL (2-16:1, 3-16:1, 4-16:1):PC (1-18:1, 2-18:1) acyltransferase, mitochondrial membrane | monolysocardiolipin (2-16:1, 3-16:1, 4-16:1) + phosphatidylcholine (1-18:1, 2-18:1) <-> cardiolipin (1-18:1, 2-16:1, 3-16:1, 4-16:1) + 1-acylglycerophosphocholine (18:1) | mitochondrial membrane | - | - | -
MLCL (1-18:1, 2-16:1, 4-16:1):PC (1-16:1, 2-16:1) acyltransferase, mitochondrial membrane | monolysocardiolipin (1-18:1, 2-16:1, 4-16:1) + phosphatidylcholine (1-16:1, 2-16:1) <-> cardiolipin (1-18:1, 2-16:1, 3-16:1, 4-16:1) + 1-acylglycerophosphocholine (16:1) | mitochondrial membrane | - | - | -
MLCL (1-18:1, 2-16:1, 4-16:1):PC (1-18:0, 2-16:1) acyltransferase, mitochondrial membrane | monolysocardiolipin (1-18:1, 2-16:1, 4-16:1) + phosphatidylcholine (1-18:0, 2-16:1) <-> cardiolipin (1-18:1, 2-16:1, 3-16:1, 4-16:1) + 1-acylglycerophosphocholine (18:0) | mitochondrial membrane | - | - | -
MLCL (1-18:1, 2-16:1, 4-16:1):PC (1-18:1, 2-16:1) acyltransferase, mitochondrial membrane | monolysocardiolipin (1-18:1, 2-16:1, 4-16:1) + phosphatidylcholine (1-18:1, 2-16:1) <-> cardiolipin (1-18:1, 2-16:1, 3-16:1, 4-16:1) + 1-acylglycerophosphocholine (18:1) | mitochondrial membrane | - | - | -
MLCL (2-16:1, 3-16:0, 4-16:1):PC (1-18:1, 2-18:1) acyltransferase, mitochondrial membrane | monolysocardiolipin (2-16:1, 3-16:0, 4-16:1) + phosphatidylcholine (1-18:1, 2-18:1) <-> cardiolipin (1-18:1, 2-16:1, 3-16:0, 4-16:1) + 1-acylglycerophosphocholine (18:1) | mitochondrial membrane | - | - | -
MLCL (2-16:1, 3-16:0, 4-16:1):PC (1-16:0, 2-18:1) acyltransferase, mitochondrial membrane | monolysocardiolipin (2-16:1, 3-16:0, 4-16:1) + phosphatidylcholine (1-16:0, 2-18:1) <-> cardiolipin (1-18:1, 2-16:1, 3-16:0, 4-16:1) + 1-acylglycerophosphocholine (16:0) | mitochondrial membrane | - | - | -
MLCL (2-16:1, 3-16:0, 4-16:1):PC (1-16:1, 2-18:1) acyltransferase, mitochondrial membrane | monolysocardiolipin (2-16:1, 3-16:0, 4-16:1) + phosphatidylcholine (1-16:1, 2-18:1) <-> cardiolipin (1-18:1, 2-16:1, 3-16:0, 4-16:1) + 1-acylglycerophosphocholine (16:1) | mitochondrial membrane | - | - | -
MLCL (2-16:1, 3-18:0, 4-16:1):PC (1-16:1, 2-16:1) acyltransferase, mitochondrial membrane | monolysocardiolipin (2-16:1, 3-18:0, 4-16:1) + phosphatidylcholine (1-16:1, 2-16:1) <-> cardiolipin (1-16:1, 2-16:1, 3-18:0, 4-16:1) + 1-acylglycerophosphocholine (16:1) | mitochondrial membrane | - | - | -
CL (1-16:1, 2-16:1, 3-18:0, 4-16:1) phospholipase (3-position), mitochondrial membrane | H2O + cardiolipin (1-16:1, 2-16:1, 3-18:0, 4-16:1) -> H+ + stearate + monolysocardiolipin (1-16:1, 2-16:1, 4-16:1) | mitochondrial membrane | - | - | -
MLCL (1-16:1, 2-16:1, 4-16:1):PC (1-16:0, 2-18:1) acyltransferase, mitochondrial membrane | monolysocardiolipin (1-16:1, 2-16:1, 4-16:1) + phosphatidylcholine (1-16:0, 2-18:1) <-> cardiolipin (1-16:1, 2-16:1, 3-18:1, 4-16:1) + 1-acylglycerophosphocholine (16:0) | mitochondrial membrane | - | - | -
MLCL (2-16:1, 3-18:1, 4-16:1):PC (1-16:0, 2-16:1) acyltransferase, mitochondrial membrane | monolysocardiolipin (2-16:1, 3-18:1, 4-16:1) + phosphatidylcholine (1-16:0, 2-16:1) <-> cardiolipin (1-16:1, 2-16:1, 3-18:1, 4-16:1) + 1-acylglycerophosphocholine (16:0) | mitochondrial membrane | - | - | -
MLCL (2-16:1, 3-18:1, 4-16:1):PC (1-16:1, 2-16:1) acyltransferase, mitochondrial membrane | monolysocardiolipin (2-16:1, 3-18:1, 4-16:1) + phosphatidylcholine (1-16:1, 2-16:1) <-> cardiolipin (1-16:1, 2-16:1, 3-18:1, 4-16:1) + 1-acylglycerophosphocholine (16:1) | mitochondrial membrane | - | - | -
MLCL (2-16:1, 3-18:1, 4-16:1):PC (1-18:0, 2-16:1) acyltransferase, mitochondrial membrane | monolysocardiolipin (2-16:1, 3-18:1, 4-16:1) + phosphatidylcholine (1-18:0, 2-16:1) <-> cardiolipin (1-16:1, 2-16:1, 3-18:1, 4-16:1) + 1-acylglycerophosphocholine (18:0) | mitochondrial membrane | - | - | -
MLCL (2-16:1, 3-18:1, 4-16:1):PC (1-18:1, 2-16:1) acyltransferase, mitochondrial membrane | monolysocardiolipin (2-16:1, 3-18:1, 4-16:1) + phosphatidylcholine (1-18:1, 2-16:1) <-> cardiolipin (1-16:1, 2-16:1, 3-18:1, 4-16:1) + 1-acylglycerophosphocholine (18:1) | mitochondrial membrane | - | - | -
MLCL (1-16:1, 2-16:1, 4-16:1):PC (1-16:1, 2-18:1) acyltransferase, mitochondrial membrane | monolysocardiolipin (1-16:1, 2-16:1, 4-16:1) + phosphatidylcholine (1-16:1, 2-18:1) <-> cardiolipin (1-16:1, 2-16:1, 3-18:1, 4-16:1) + 1-acylglycerophosphocholine (16:1) | mitochondrial membrane | - | - | -
MLCL (1-16:1, 2-16:1, 4-16:1):PC (1-18:0, 2-18:1) acyltransferase, mitochondrial membrane | monolysocardiolipin (1-16:1, 2-16:1, 4-16:1) + phosphatidylcholine (1-18:0, 2-18:1) <-> cardiolipin (1-16:1, 2-16:1, 3-18:1, 4-16:1) + 1-acylglycerophosphocholine (18:0) | mitochondrial membrane | - | - | -
MLCL (1-16:1, 2-16:1, 4-16:1):PC (1-18:1, 2-18:1) acyltransferase, mitochondrial membrane | monolysocardiolipin (1-16:1, 2-16:1, 4-16:1) + phosphatidylcholine (1-18:1, 2-18:1) <-> cardiolipin (1-16:1, 2-16:1, 3-18:1, 4-16:1) + 1-acylglycerophosphocholine (18:1) | mitochondrial membrane | - | - | -
MLCL (2-16:1, 3-18:0, 4-16:1):PC (1-18:1, 2-16:1) acyltransferase, mitochondrial membrane | monolysocardiolipin (2-16:1, 3-18:0, 4-16:1) + phosphatidylcholine (1-18:1, 2-16:1) <-> cardiolipin (1-16:1, 2-16:1, 3-18:0, 4-16:1) + 1-acylglycerophosphocholine (18:1) | mitochondrial membrane | - | - | -
MLCL (2-16:1, 3-18:0, 4-16:1):PC (1-16:0, 2-16:1) acyltransferase, mitochondrial membrane | monolysocardiolipin (2-16:1, 3-18:0, 4-16:1) + phosphatidylcholine (1-16:0, 2-16:1) <-> cardiolipin (1-16:1, 2-16:1, 3-18:0, 4-16:1) + 1-acylglycerophosphocholine (16:0) | mitochondrial membrane | - | - | -
MLCL (2-16:1, 3-18:0, 4-16:1):PC (1-18:0, 2-16:1) acyltransferase, mitochondrial membrane | monolysocardiolipin (2-16:1, 3-18:0, 4-16:1) + phosphatidylcholine (1-18:0, 2-16:1) <-> cardiolipin (1-16:1, 2-16:1, 3-18:0, 4-16:1) + 1-acylglycerophosphocholine (18:0) | mitochondrial membrane | - | - | -
MLCL (2-16:1, 3-18:0, 4-16:1):PC (1-18:0, 2-18:1) acyltransferase, mitochondrial membrane | monolysocardiolipin (2-16:1, 3-18:0, 4-16:1) + phosphatidylcholine (1-18:0, 2-18:1) <-> cardiolipin (1-18:1, 2-16:1, 3-18:0, 4-16:1) + 1-acylglycerophosphocholine (18:0) | mitochondrial membrane | - | - | -
CL (1-18:1, 2-16:1, 3-18:0, 4-16:1) phospholipase (3-position), mitochondrial membrane | H2O + cardiolipin (1-18:1, 2-16:1, 3-18:0, 4-16:1) -> H+ + stearate + monolysocardiolipin (1-18:1, 2-16:1, 4-16:1) | mitochondrial membrane | - | - | -
MLCL (1-18:1, 2-16:1, 4-16:1):PC (1-16:0, 2-18:1) acyltransferase, mitochondrial membrane | monolysocardiolipin (1-18:1, 2-16:1, 4-16:1) + phosphatidylcholine (1-16:0, 2-18:1) <-> cardiolipin (1-18:1, 2-16:1, 3-18:1, 4-16:1) + 1-acylglycerophosphocholine (16:0) | mitochondrial membrane | - | - | -
MLCL (2-16:1, 3-18:1, 4-16:1):PC (1-16:0, 2-18:1) acyltransferase, mitochondrial membrane | monolysocardiolipin (2-16:1, 3-18:1, 4-16:1) + phosphatidylcholine (1-16:0, 2-18:1) <-> cardiolipin (1-18:1, 2-16:1, 3-18:1, 4-16:1) + 1-acylglycerophosphocholine (16:0) | mitochondrial membrane | - | - | -
MLCL (2-16:1, 3-18:1, 4-16:1):PC (1-16:1, 2-18:1) acyltransferase, mitochondrial membrane | monolysocardiolipin (2-16:1, 3-18:1, 4-16:1) + phosphatidylcholine (1-16:1, 2-18:1) <-> cardiolipin (1-18:1, 2-16:1, 3-18:1, 4-16:1) + 1-acylglycerophosphocholine (16:1) | mitochondrial membrane | - | - | -
MLCL (2-16:1, 3-18:1, 4-16:1):PC (1-18:0, 2-18:1) acyltransferase, mitochondrial membrane | monolysocardiolipin (2-16:1, 3-18:1, 4-16:1) + phosphatidylcholine (1-18:0, 2-18:1) <-> cardiolipin (1-18:1, 2-16:1, 3-18:1, 4-16:1) + 1-acylglycerophosphocholine (18:0) | mitochondrial membrane | - | - | -
MLCL (2-16:1, 3-18:1, 4-16:1):PC (1-18:1, 2-18:1) acyltransferase, mitochondrial membrane | monolysocardiolipin (2-16:1, 3-18:1, 4-16:1) + phosphatidylcholine (1-18:1, 2-18:1) <-> cardiolipin (1-18:1, 2-16:1, 3-18:1, 4-16:1) + 1-acylglycerophosphocholine (18:1) | mitochondrial membrane | - | - | -
MLCL (1-18:1, 2-16:1, 4-16:1):PC (1-16:1, 2-18:1) acyltransferase, mitochondrial membrane | monolysocardiolipin (1-18:1, 2-16:1, 4-16:1) + phosphatidylcholine (1-16:1, 2-18:1) <-> cardiolipin (1-18:1, 2-16:1, 3-18:1, 4-16:1) + 1-acylglycerophosphocholine (16:1) | mitochondrial membrane | - | - | -
MLCL (1-18:1, 2-16:1, 4-16:1):PC (1-18:0, 2-18:1) acyltransferase, mitochondrial membrane | monolysocardiolipin (1-18:1, 2-16:1, 4-16:1) + phosphatidylcholine (1-18:0, 2-18:1) <-> cardiolipin (1-18:1, 2-16:1, 3-18:1, 4-16:1) + 1-acylglycerophosphocholine (18:0) | mitochondrial membrane | - | - | -
MLCL (1-18:1, 2-16:1, 4-16:1):PC (1-18:1, 2-18:1) acyltransferase, mitochondrial membrane | monolysocardiolipin (1-18:1, 2-16:1, 4-16:1) + phosphatidylcholine (1-18:1, 2-18:1) <-> cardiolipin (1-18:1, 2-16:1, 3-18:1, 4-16:1) + 1-acylglycerophosphocholine (18:1) | mitochondrial membrane | - | - | -
MLCL (2-16:1, 3-18:0, 4-16:1):PC (1-18:1, 2-18:1) acyltransferase, mitochondrial membrane | monolysocardiolipin (2-16:1, 3-18:0, 4-16:1) + phosphatidylcholine (1-18:1, 2-18:1) <-> cardiolipin (1-18:1, 2-16:1, 3-18:0, 4-16:1) + 1-acylglycerophosphocholine (18:1) | mitochondrial membrane | - | - | -
MLCL (2-16:1, 3-18:0, 4-16:1):PC (1-16:0, 2-18:1) acyltransferase, mitochondrial membrane | monolysocardiolipin (2-16:1, 3-18:0, 4-16:1) + phosphatidylcholine (1-16:0, 2-18:1) <-> cardiolipin (1-18:1, 2-16:1, 3-18:0, 4-16:1) + 1-acylglycerophosphocholine (16:0) | mitochondrial membrane | - | - | -
MLCL (2-16:1, 3-18:0, 4-16:1):PC (1-16:1, 2-18:1) acyltransferase, mitochondrial membrane | monolysocardiolipin (2-16:1, 3-18:0, 4-16:1) + phosphatidylcholine (1-16:1, 2-18:1) <-> cardiolipin (1-18:1, 2-16:1, 3-18:0, 4-16:1) + 1-acylglycerophosphocholine (16:1) | mitochondrial membrane | - | - | -
MLCL (2-16:1, 3-16:0, 4-18:1):PC (1-16:1, 2-16:1) acyltransferase, mitochondrial membrane | monolysocardiolipin (2-16:1, 3-16:0, 4-18:1) + phosphatidylcholine (1-16:1, 2-16:1) <-> cardiolipin (1-16:1, 2-16:1, 3-16:0, 4-18:1) + 1-acylglycerophosphocholine (16:1) | mitochondrial membrane | - | - | -
CL (1-16:1, 2-16:1, 3-16:0, 4-18:1) phospholipase (3-position), mitochondrial membrane | H2O + cardiolipin (1-16:1, 2-16:1, 3-16:0, 4-18:1) -> H+ + palmitate + monolysocardiolipin (1-16:1, 2-16:1, 4-18:1) | mitochondrial membrane | - | - | -
MLCL (1-16:1, 2-16:1, 4-18:1):PC (1-16:0, 2-16:1) acyltransferase, mitochondrial membrane | monolysocardiolipin (1-16:1, 2-16:1, 4-18:1) + phosphatidylcholine (1-16:0, 2-16:1) <-> cardiolipin (1-16:1, 2-16:1, 3-16:1, 4-18:1) + 1-acylglycerophosphocholine (16:0) | mitochondrial membrane | - | - | -